pentose phosphate pathway (partial) in Serinicoccus marinus
Subsystem of Serinicoccus-marinus (paromita98/RECONSTRUCTION-OF-GENOME-SCALE-METABOLIC-MODEL), a genome-scale metabolic model of Serinicoccus marinus. It holds 11 reactions and 1 gene.

reaction | equation | compartment | EC | gene rule | PMID
rxn01116_c0: D-Ribulose-5-phosphate 3-epimerase | D-Ribulose5-phosphate ⇌ D-Xylulose5-phosphate | cytosol | 5.1.3.1 | - | -
rxn00785_c0: D-Fructose 6-phosphate:D-glyceraldehyde-3-phosphate glycolaldehyde transferase | D-fructose-6-phosphate + Glyceraldehyde3-phosphate ⇌ D-Xylulose5-phosphate + D-Erythrose4-phosphate | cytosol | 2.2.1.1 | NZ_CP043808_1_1768517_1770508 | -
rxn01200_c0: Sedoheptulose-7-phosphate:D-glyceraldehyde-3-phosphate glycolaldehyde transferase | Glyceraldehyde3-phosphate + Sedoheptulose7-phosphate ⇌ ribose-5-phosphate + D-Xylulose5-phosphate | cytosol | 2.2.1.1 | NZ_CP043808_1_1768517_1770508 | -
rxn04443_c0: sedoheptulose-7-phosphate:D-glyceraldehyde-3-phosphate glycolaldehydetransferase | ribose-5-phosphate + Aminofructose 6-phosphate ⇌ Sedoheptulose7-phosphate + Iminoerythrose 4-phosphate | cytosol | 2.2.1.1 | NZ_CP043808_1_1768517_1770508 | -
rxn04678_c0: D-Sedoheptulose-7-phosphate:thiamin diphosphate glycolaldehydetransferase | TPP + Sedoheptulose7-phosphate ⇌ ribose-5-phosphate + 2-(1,2-Dihydroxyethyl)-TPP | cytosol | 2.2.1.1 | NZ_CP043808_1_1768517_1770508 | -
rxn04676_c0: D-xylulose-5-phosphate:thiamin diphosphate glycolaldehydetransferase | TPP + D-Xylulose5-phosphate ⇌ Glyceraldehyde3-phosphate + 2-(1,2-Dihydroxyethyl)-TPP | cytosol | 2.2.1.1 | NZ_CP043808_1_1768517_1770508 | -
rxn15228_c0: Sedoheptulose-7-phosphate:D-glyceraldehyde-3-phosphate glycolaldehyde transferase | Glyceraldehyde3-phosphate + Sedoheptulose7-phosphate ⇌ D-Xylulose5-phosphate + alpha-D-Ribose 5-phosphate | cytosol | 2.2.1.1 | NZ_CP043808_1_1768517_1770508 | -
rxn15271_c0: beta-D-Fructose 6-phosphate:D-glyceraldehyde-3-phosphate glycolaldehyde transferase | Glyceraldehyde3-phosphate + 6-O-phosphonato-beta-D-fructofuranose ⇌ D-Xylulose5-phosphate + D-Erythrose4-phosphate | cytosol | 2.2.1.1 | NZ_CP043808_1_1768517_1770508 | -
rxn15630_c0: sedoheptulose-7-phosphate:D-glyceraldehyde-3-phosphate glycolaldehydetransferase | Aminofructose 6-phosphate + alpha-D-Ribose 5-phosphate ⇌ Sedoheptulose7-phosphate + Iminoerythrose 4-phosphate | cytosol | 2.2.1.1 | NZ_CP043808_1_1768517_1770508 | -
rxn15640_c0: D-Sedoheptulose-7-phosphate:thiamin diphosphate glycolaldehydetransferase | TPP + Sedoheptulose7-phosphate ⇌ 2-(1,2-Dihydroxyethyl)-TPP + alpha-D-Ribose 5-phosphate | cytosol | 2.2.1.1 | NZ_CP043808_1_1768517_1770508 | -
rxn33862_c0: Ribulose Phosphate 3 Epimerase | L-ribulose-5-phosphate ⇌ L-Xylulose 5-phosphate | cytosol | 5.1.3.1 | - | -